SRR9205996.asm1 (Gibbons-Lab/2021_microbiome_course_data): Lipids
Organism: an organism or community that the file does not name
3 reactions and 7 genes.
The model file names no subsystems; reactions are grouped by the subsystem or pathway that their identifiers have in BiGG, VMH, KEGG or MetaCyc, so a group may be only a fragment of its pathway.

- S 3 Hydroxybutyryl CoA ⇌ Crotonoyl-CoA + H2O in the cytosol. 3 hydroxyacyl CoA dehydratase  3 hydroxybutanoyl CoA (EC 4.2.1.150, 4.2.1.17, 4.2.1.55), encoded by k141_15_244.
- (S)-3-Hydroxydodecanoyl-CoA ⇌ H2O + Trans Dodec 2 enoyl CoA in the cytosol. 3 hydroxyacyl CoA dehydratase  3 hydroxydodecanoyl CoA (EC 4.2.1.17, 4.2.1.74), encoded by k141_15_244.
- Acetyl-CoA + 17 H+ + 6 Malonyl CoA + 12 NADPH → 6 CO2 + 7 CoA + 5 H2O + 12 NADP+ + Tetradecanoate (n-C14:0) in the cytosol. B-ketoacyl synthetase (n-C14:0) (EC 2.3.1.41), encoded by (k141_10_36 and k141_17_46 and k141_34_217 and k141_34_81 and k141_43_57) or (k141_10_36 and k141_17_46 and k141_21_143 and k141_34_217 and k141_34_81 and k141_43_57).